Cardiolipin Biosynthesis CL(10:0/12:0/18:1(9Z)/24:0) (PW003886)

Organism: Saccharomyces cerevisiae S288C
Source: YMDB

Proteins:
Probable 1-acyl-sn-glycerol-3-phosphate acyltransferase (SLC1, YDL052C, P33333); Glycerol-3-phosphate O-acyltransferase 1 (GPT1, YBL011W, P32784); Glycerol-3-phosphate O-acyltransferase 2 (GPT2, YKR067W, P36148); Lysophospholipid acyltransferase (ALE1, YOR175C, Q08548); CDP-diacylglycerol--glycerol-3-phosphate 3-phosphatidyltransferase (PGS1, YCL004W, P25578); Phosphatidate cytidylyltransferase (CDS1, YBR029C, P38221); Cardiolipin synthase (CRD1, YDL142C, Q07560); Lipase 5 (TGL5, YOR081C, Q12043); Lipase 4 (TGL4, YKR089C, P36165); Phosphatidylglycerophosphatase GEP4, mitochondrial (GEP4, YHR100C, P38812); Taz1p (N1NWI7); Cld1p (N1P9W4); Mitochondrial distribution and morphology protein 35 (MDM35, YKL053C-A, O60200); Mitochondrial distribution and morphology protein 10 (MDM10, YAL010C, P18409); Maintenance of mitochondrial morphology protein 1 (MMM1, YLL006W, P41800); Mitochondrial distribution and morphology protein 34 (MDM34, YGL219C, P53083); Phosphatidate cytidylyltransferase, mitochondrial (TAM41, YGR046W, P53230); Protein UPS1, mitochondrial (UPS1, YLR193C, Q05776); Lysophosphatidic acid:oleoyl-CoA acyltransferase 1 (LOA1, YPR139C, Q06508); Mitochondrial distribution and morphology protein 12 (MDM12, YOL009C, Q92328)

Metabolites:
Coenzyme A; Glycerol 3-phosphate; Pyrophosphate; LPA(16:0/0:0); Cytidine triphosphate; Palmityl-CoA; Dihydroxyacetone phosphate; Cytidine monophosphate; NADPH; NADP; hexadec-2-enoyl-CoA; palmitoyl-CoA; hydron; water; phosphate; PA(16:0/16:1(9Z)); CL(10:0/12:0/18:1(9Z)/24:0); 1-MLCL(0:0/10:0/12:0/18:1(9Z)); 2-MLCL(10:0/12:0/18:1(9Z)/0:0); CDP-DG(10:0/12:0); CDP-DG(18:1(9Z)/24:0); PA(10:0/12:0); PGP(16:0/16:0); PG(16:0/16:0); Glycerone phosphate

Reactions of these enzymes among the pathway's metabolites:
1. PA(10:0/12:0) + Hydrogen Ion + Cytidine triphosphate => Pyrophosphate + CDP-DG(10:0/12:0); enzyme: Phosphatidate cytidylyltransferase (CDS1), Phosphatidate cytidylyltransferase, mitochondrial (TAM41)
2. CDP-DG(10:0/12:0) + Glycerol 3-phosphate => PGP(16:0/16:0) + Hydrogen Ion + Cytidine monophosphate; enzyme: CDP-diacylglycerol--glycerol-3-phosphate 3-phosphatidyltransferase (PGS1)
3. PGP(16:0/16:0) + water => phosphate + PG(16:0/16:0); enzyme: Phosphatidylglycerophosphatase GEP4, mitochondrial (GEP4)
4. PG(16:0/16:0) + CDP-DG(18:1(9Z)/24:0) => Cytidine monophosphate + Hydrogen Ion + CL(10:0/12:0/18:1(9Z)/24:0); enzyme: Cardiolipin synthase (CRD1)
5. CL(10:0/12:0/18:1(9Z)/24:0) => 1-MLCL(0:0/10:0/12:0/18:1(9Z)); enzyme: Cld1p (N1P9W4)
6. 2-MLCL(10:0/12:0/18:1(9Z)/0:0) => CL(10:0/12:0/18:1(9Z)/24:0); enzyme: Taz1p (N1NWI7)